One subsystem of workspaceTestingODEs20thAug (franciscozorrilla/Chalmers-iGEM2018), a genome-scale metabolic model of an organism or community that the file does not name: 4 reactions.
The model file names no subsystems; reactions are grouped by the subsystem or pathway that their identifiers have in BiGG, VMH, KEGG or MetaCyc, so a group may be only a fragment of its pathway.

1. phosphoglycerate_dehydrogenase
   3-Phospho-D-glycerate + NAD+ <-> 3-Phosphohydroxypyruvate + NADH  (system)

2. 3-Phosphoserine:2-oxoglutarate aminotransferase, EC 2.6.1.52
   2-Oxoglutarate + O-Phospho-L-serine <-> L-Glutamate + 3-Phosphonooxypyruvate  (system)

3. 3-Phospho-D-glycerate:NAD+ 2-oxidoreductase
   3-Phospho-D-glycerate + NAD+ <-> NADH + 3-Phosphonooxypyruvate  (system)

4. ATP:L-homoserine O-phosphotransferase
   ATP + L-Homoserine <-> ADP + O-Phospho-L-homoserine  (system)

Subsystem: Glycine, serine and threonine metabolism